One subsystem of Path2Models BMID000000141071, a genome-scale metabolic model of Corynebacterium efficiens (strain DSM 44549 / YS-314 / AJ 12310 / JCM 11189 / NBRC 100395): 26 reactions and 47 genes.
The model assigns no subsystems; reactions are grouped by the KEGG pathway of their KEGG reaction, so a group may be only a fragment of its pathway. Arrows are two-way because the pipeline did not curate directions.

- D-fructofuranose 1,6-bisphosphate(4-) <=> D-glyceraldehyde 3-phosphate + glycerone phosphate in the intracellular. D-fructose-1,6-bisphosphate D-glyceraldehyde-3-phosphate-lyase (glycerone-phosphate-forming) (EC 4.1.2.13), encoded by CE2601 or MetaCyc_GJW8_2656_MONOMER.
- H(+) + D-fructofuranose 1,6-bisphosphate(4-) + ADP <=> ATP + beta-D-fructofuranose 6-phosphate(2-) in the intracellular. ATP:D-fructose-6-phosphate 1-phosphotransferase (EC 2.7.1.11), encoded by CE1348 or CE1075 or MetaCyc_GJW8_1861_MONOMER or MetaCyc_GJW8_1368_MONOMER.
- H2O + D-fructofuranose 1,6-bisphosphate(4-) <=> beta-D-fructofuranose 6-phosphate(2-) + phosphate in the intracellular. D-Fructose-1,6-bisphosphate 1-phosphohydrolase (EC 3.1.3.11), encoded by CE1075 or CE1348 or MetaCyc_GJW8_1094_MONOMER.
- 2-oxoglutarate + O-phospho-L-serine <=> 3-phospho-hydroxypyruvate + L-glutamate in the intracellular. 3-Phosphoserine:2-oxoglutarate aminotransferase (EC 2.6.1.52), encoded by CE0903 or MetaCyc_GJW8_919_MONOMER.
- H(+) + NADH(2-) + 3-phospho-hydroxypyruvate <=> 3-phospho-D-glycerate + NAD(+) in the intracellular. 3-Phospho-D-glycerate:NAD+ 2-oxidoreductase (EC 1.1.1.95), encoded by CE1379 or MetaCyc_GJW8_1399_MONOMER.
- 3-phospho-D-glycerate <=> 2-phospho-D-glycerate in the intracellular. 2-Phospho-D-glycerate 2,3-phosphomutase (EC 5.4.2.1, 5.4.2.4), encoded by CE0423 or CE1106 or CE2133 or CE2254 or CE2731 or MetaCyc_GJW8_434_MONOMER or MetaCyc_GJW8_2293_MONOMER or MetaCyc_GJW8_2787_MONOMER.
- H2O + phosphoenolpyruvate <=> 2-phospho-D-glycerate in the intracellular. 2-phospho-D-glycerate hydro-lyase (phosphoenolpyruvate-forming) (EC 4.2.1.11), encoded by CE1042 or MetaCyc_GJW8_1060_MONOMER.
- H(+) + 2-phospho-D-glycerate + ADP <=> D-glycerate + ATP in the intracellular. ATP:(R)-glycerate 2-phosphotransferase (EC 2.7.1.165, 2.7.1.31), encoded by MetaCyc_GJW8_245_MONOMER or MetaCyc_GJW8_2019_MONOMER.
- H(+) + NADH(2-) + oxaloacetate <=> NAD(+) + (S)-malate in the intracellular. (S)-malate:NAD+ oxidoreductase (EC 1.1.1.299, 1.1.1.37, 1.1.1.38), encoded by CE2285 or MetaCyc_GJW8_2324_MONOMER.
- CoA + ATP + (S)-malate <=> (S)-malyl-CoA + ADP + phosphate in the intracellular. (S)-Malate:CoA ligase (ADP-forming) (EC 6.2.1.9), encoded by MetaCyc_GJW8_2501_MONOMER.
- acetyl-CoA(4-) + glyoxylate <=> (S)-malyl-CoA in the intracellular. (3S)-3-carboxy-3-hydroxypropanoyl-CoA glyoxylate-lyase (acetyl-CoA-forming) (EC 4.1.3.24), no gene assigned.
- H(+) + NADH(2-) + formaldehyde <=> methanol + NAD(+) in the intracellular. methanol:NAD+ oxidoreductase (EC 1.1.1.244), encoded by CE0072 or CE0224.
- hydrogen peroxide + formaldehyde <=> methanol + dioxygen in the intracellular. Methanol:oxygen oxidereductase (EC 1.1.3.13), encoded by CE0072 or CE0224.
- 2 H(+) + 2 ferrocytochrome c + formaldehyde <=> methanol + 2 ferricytochrome c in the intracellular. methanol:ferricytochrome-c oxidoreductase (EC 1.1.2.7), encoded by CE0072 or CE0224.
- formate + NAD(+) <=> NADH(2-) + CO(2) in the intracellular. Formate:NAD+ oxidoreductase (EC 1.2.1.2), encoded by MetaCyc_GJW8_553_MONOMER.
- H(+) + oxaloacetate + phosphate <=> CO(2) + H2O + phosphoenolpyruvate in the intracellular. phosphate:oxaloacetate carboxy-lyase (adding phosphate;phosphoenolpyruvate-forming) (EC 4.1.1.31), encoded by CE1703 or CE2691.
- H(+) + CO(2) + reduced ferredoxin + acetyl-CoA(4-) <=> CoA + oxidized ferredoxin + pyruvate in the intracellular. pyruvate:ferredoxin 2-oxidoreductase (CoA-acetylating) (EC 1.2.7.-, 1.2.7.1), encoded by CE0383 or CE0708 or CE2143.
- H2O + pyruvate + ATP <=> 2 H(+) + AMP + phosphoenolpyruvate + phosphate in the intracellular. ATP:pyruvate,water phosphotransferase (EC 2.7.9.2), encoded by CE0560 or CE0561 or CE1989 or CE2752.
- formate + NADP(+) <=> CO(2) + NADPH in the intracellular. formate:NADP+ oxidoreductase (EC 1.2.1.2, 1.2.1.43), encoded by MetaCyc_GJW8_553_MONOMER.
- H2O + O-phospho-L-serine <=> L-serine + phosphate in the intracellular. O-phospho-L-serine phosphohydrolase (EC 3.1.3.2, 3.1.3.26, 3.1.3.3, 3.1.3.8), encoded by CE2417 or MetaCyc_GJW8_443_MONOMER or MetaCyc_GJW8_2463_MONOMER.
- (6R)-5,10-methylenetetrahydrofolate + H2O + glycine <=> L-serine + (6S)-5,6,7,8-tetrahydrofolate in the intracellular. 5,10-Methylenetetrahydrofolate:glycine hydroxymethyltransferase (EC 2.1.2.1), encoded by CE1058 or MetaCyc_GJW8_1077_MONOMER.
- H2O + glycine + 5,10-methylenetetrahydromethanopterin(3-) <=> L-serine + 5,6,7,8-tetrahydromethanopterin(3-) in the intracellular. 5,10-methylenetetrahydromethanopterin:glycine hydroxymethyltransferase (EC 2.1.2.-, 2.1.2.1), encoded by CE1058.
- L-serine + glyoxylate <=> glycine + 3-hydroxypyruvate in the intracellular. L-Serine:glyoxylate aminotransferase (EC 2.6.1.45), encoded by CE1058.
- CoA + acetyl phosphate(2-) <=> acetyl-CoA(4-) + phosphate in the intracellular. acetyl-CoA:phosphate acetyltransferase (EC 2.3.1.8), encoded by CE2591 or MetaCyc_GJW8_2646_MONOMER.
- acetyl phosphate(2-) + ADP <=> acetate + ATP in the intracellular. ATP:acetate phosphotransferase (EC 2.7.2.1, 2.7.2.15), encoded by CE2590 or MetaCyc_GJW8_2645_MONOMER.
- formaldehyde + glutathione <=> S-(hydroxymethyl)glutathione(1-) in the intracellular. S-(hydroxymethyl)glutathione synthase (EC 4.4.1.22), no gene assigned.

Genes: CE2601, MetaCyc_GJW8_2656_MONOMER, CE1042, MetaCyc_GJW8_1060_MONOMER, CE0423, CE1106, CE2133, CE2254, CE2731, MetaCyc_GJW8_434_MONOMER, MetaCyc_GJW8_2293_MONOMER, MetaCyc_GJW8_2787_MONOMER, CE1348, CE1075, MetaCyc_GJW8_1861_MONOMER, MetaCyc_GJW8_1368_MONOMER, MetaCyc_GJW8_1094_MONOMER, CE2285, MetaCyc_GJW8_2324_MONOMER, CE1379, MetaCyc_GJW8_1399_MONOMER, CE0903, MetaCyc_GJW8_919_MONOMER, CE2417, MetaCyc_GJW8_443_MONOMER, MetaCyc_GJW8_2463_MONOMER, CE1058, MetaCyc_GJW8_1077_MONOMER, CE2591, MetaCyc_GJW8_2646_MONOMER, CE2590, MetaCyc_GJW8_2645_MONOMER, CE1703, CE2691, CE0560, CE0561, CE1989, CE2752, CE0072, CE0224, CE0383, CE0708, CE2143, MetaCyc_GJW8_245_MONOMER, MetaCyc_GJW8_2019_MONOMER, MetaCyc_GJW8_2501_MONOMER, MetaCyc_GJW8_553_MONOMER

Subsystem: Methane metabolism